One subsystem of AGORA2 Streptococcus parauberis KRS 02083, a genome-scale metabolic model of Streptococcus parauberis KRS 02083, version 2.01: 6 reactions and 11 genes.

1. S-Alkyl-L-cysteine S-oxide alkyl-sulfenate-lyase
   S-Alkyl-L-cysteine S-oxide <-> 2-aminoacrylic acid + Alkyl sulfenate  (cytosol)
   Genes: SPJ1_RS05010

2. thiol-containing-reductant:hydroperoxide oxidoreductase
   2 Aryl thiol + Hydroperoxide <-> Water + alcohol + Oxidized thiol-containing reductant (R-S-S-R)  (cytosol)
   Genes: WP_003106923.1 or WP_003108959.1

3. 2-mercaptoethanesulfonate,acetoacetate:NADP+ oxidoreductase
   Acetoacetate + Coenzyme M + Nicotinamide adenine dinucleotide phosphate <-> Carbon dioxide + Nicotinamide adenine dinucleotide phosphate - reduced + 2-(2-Oxopropylthio)ethanesulfonate  (cytosol)
   Genes: WP_003107510.1

4. S-Methyl-3-phospho-1-thio-D-glycerate phosphohydrolase
   Water + S-Methyl-3-phospho-1-thio-D-glycerate <-> proton + S-Methyl-1-thio-D-glycerate + hydrogenphosphate  (cytosol)
   Genes: SPJ1_RS09910 or WP_003104487.1

5. Thioredoxin reductase (EC 1.8.1.9)
   proton + Nicotinamide adenine dinucleotide phosphate - reduced + Oxidized thioredoxin <-> Nicotinamide adenine dinucleotide phosphate + Reduced thioredoxin  (cytosol)
   Genes: SPJ1_RS00350 or WP_004234270.1 or SPJ1_RS03975

6. Thiosulfate thiol sulfurtransferase
   2 Reduced glutathione + thiosulfate(2-) <-> Oxidized glutathione + Hydrogen sulfide + Sulfite  (cytosol)
   Genes: SPJ1_RS03135 or WP_003103804.1

Subsystem: Sulfur metabolism